Clostridium_sp_M62 (aitorres2/Analysis-of-Metabolic-Interactions-in-a-Synthetic-Consortium-Including-Butyrogenic-Gut-Microbes): sucrose degradation VII (sucrose 3-dehydrogenase)
Organism: an organism or community that the file does not name
3 reactions.

- ATP + D-Fructose → H+ + ADP + D-fructose-6-phosphate in the cytosol. ATP:D-fructose 6-phosphotransferase (EC 2.7.1.4), no gene assigned.
- ATP + D-Fructose → H+ + ADP + 6-O-phosphonato-beta-D-fructofuranose in the cytosol. ATP:D-fructose 6-phosphotransferase (EC 2.7.1.4), no gene assigned.
- ATP + FRUCTOSE → H+ + ADP + 6-O-phosphonato-beta-D-fructofuranose in the cytosol. ATP:D-fructose 6-phosphotransferase (EC 2.7.1.4), no gene assigned.